Pathway: Sulfur metabolism - Pseudoalteromonas sp. R3
KEGG pathway psrr00920
Organism: Pseudoalteromonas sp. R3 (Prokaryotes > Bacteria > other Gammaproteobacteria > Pseudoalteromonas)
Genes are placed on KEGG's reference pathway by orthology. The organism may not use every step.
Class: Metabolism > Energy metabolism

Assimilatory sulfate reduction, sulfate => H2S (module M00176, complete in this genome)
(1) Sulfate <=> Adenylyl sulfate. ATP + Sulfate <=> Diphosphate + Adenylyl sulfate (R00529, EC 2.7.7.4). Catalysed by sulfate adenylyltransferase subunit 1: cysN (ELR70_06245); sulfate adenylyltransferase subunit 2: cysD (ELR70_06250).
(2) Adenylyl sulfate => 3'-Phosphoadenylyl sulfate. ATP + Adenylyl sulfate <=> ADP + 3'-Phosphoadenylyl sulfate (R00509, EC 2.7.1.25). Catalysed by adenylylsulfate kinase: cysC (ELR70_06235).
(3) 3'-Phosphoadenylyl sulfate => Sulfite. Thioredoxin + 3'-Phosphoadenylyl sulfate <=> Thioredoxin disulfide + Sulfite + Adenosine 3',5'-bisphosphate (R02021, EC 1.8.4.8). Catalysed by phosphoadenosine phosphosulfate reductase: ELR70_23295.
(4) Sulfite <=> Hydrogen sulfide. Hydrogen sulfide + 3 NADP+ + 3 H2O <=> Sulfite + 3 NADPH + 3 H+ (R00858, EC 1.8.1.2). Catalysed by sulfite reductase (NADPH) flavoprotein alpha-component: ELR70_23305; sulfite reductase (NADPH) hemoprotein beta-component: cysI (ELR70_23300).

Further reactions
  O-Acetyl-L-serine + Hydrogen sulfide => L-Cysteine. O-Acetyl-L-serine + Hydrogen sulfide <=> L-Cysteine + Acetate (R00897, EC 2.5.1.47). Catalysed by cysteine synthase: cysK (ELR70_17300).
  3'-Phosphoadenylyl sulfate => Adenylyl sulfate. 3'-Phosphoadenylyl sulfate + H2O <=> Adenylyl sulfate + Orthophosphate (R00508, EC 3.1.3.7). Catalysed by 3'(2'), 5'-bisphosphate nucleotidase: cysQ (ELR70_06230).
  O-Succinyl-L-homoserine + Hydrogen sulfide => Succinate + L-Homocysteine. O-Succinyl-L-homoserine + Hydrogen sulfide <=> L-Homocysteine + Succinate (R01288, EC 2.5.1.48). Catalysed by cystathionine gamma-synthase: metB (ELR70_05870).
  Thiosulfate => Sulfite. Thiosulfate + Cyanide ion <=> Sulfite + Thiocyanate (R01931, EC 2.8.1.1). Catalysed by thiosulfate sulfurtransferase: glpE (ELR70_08480).
  L-Homoserine => O-Succinyl-L-homoserine. Succinyl-CoA + L-Homoserine <=> CoA + O-Succinyl-L-homoserine (R01777, EC 2.3.1.46). Catalysed by homoserine O-succinyltransferase/O-acetyltransferase: metA (ELR70_19420).

Modules complete in this genome
  Assimilatory sulfate reduction, sulfate => H2S (M00176)
